1437007.3 (emmamglass/PATHGENN): One carbon pool by folate
Organism: Streptococcus pyogenes STAB902
14 reactions and 11 genes.
The model file names no subsystems; reactions are grouped by the subsystem or pathway that their identifiers have in BiGG, VMH, KEGG or MetaCyc, so a group may be only a fragment of its pathway.
The model names genes by KEGG entries, such as rum:CK1_06990. These are probably homologs, not this organism's own genes.

1. 5-Formyltetrahydrofolate Cyclo-Ligase (rxn32228_c), EC 6.3.3.2
   5-Formyltetrahydrofolate + ATP -> 5-10-Methenyltetrahydrofolate + ADP + Phosphate  (cytosol)
   Genes: rum:CK1_06990

2. 5-Formiminotetrahydrofolate ammonia-lyase (cyclizing) (rxn01654_c), EC 4.3.1.4
   5-Formiminotetrahydrofolate + 2 H+ <-> NH3 + 5-10-Methenyltetrahydrofolate  (cytosol)
   Genes: acf:AciM339_1462

3. Methenyltetrahydrofolate Cyclohydrolase (rxn35246_c), EC 3.5.4.9
   H+ + 10-Formyltetrahydrofolate <-> H2O + 5-10-Methenyltetrahydrofolate  (cytosol)
   Genes: spg:SpyM3_1157

4. Methylenetetrahydrofolate Dehydrogenase (Nadp+) (rxn32777_c), EC 1.5.1.5
   NADPH + 5-10-Methenyltetrahydrofolate <-> 5-10-Methylenetetrahydrofolate + NADP  (cytosol)
   Genes: spg:SpyM3_1157

5. N2-Formyl-N1-(5-phospho-D-ribosyl)glycinamide formyltransferase (rxn35343_c), EC 2.1.2.2
   N-Formyl-GAR + 2 H+ + Tetrahydrofolate <-> GAR + H2O + 5-10-Methenyltetrahydrofolate  (cytosol)
   Genes: spm:spyM18_0029

6. 5-Formyltetrahydrofolate:L-glutamate N-formiminotransferase (rxn02283_c), EC 2.1.2.5
   L-Glutamate + 5-Formyltetrahydrofolate -> N-Formyl-L-glutamate + H+ + Tetrahydrofolate  (cytosol)
   Genes: acf:AciM339_1462 or spg:SpyM3_1774

7. 5,6,7,8-Tetrahydrofolate:Nadp+ Oxidoreductase (rxn12649_c), EC 1.5.1.3
   Folate + 2 NADPH + 2 H+ <-> Tetrahydrofolate + 2 NADP  (cytosol)
   Genes: spg:SpyM3_0602

8. 5,6,7,8-tetrahydrofolate:NADP+ oxidoreductase (rxn30104_c), EC 1.5.1.3
   NADP + Tetrahydrofolate <-> NADPH + H+ + Dihydrofolate  (cytosol)
   Genes: spg:SpyM3_0602

9. Dihydrofolate:NAD+ oxidoreductase (rxn01601_c), EC 1.5.1.3
   Dihydrofolate + NAD <-> NADH + H+ + Folate  (cytosol)
   Genes: spg:SpyM3_0602

10. 5,6,7,8-Tetrahydrofolate:NAD+ oxidoreductase (rxn14120_c), EC 1.5.1.3
   2 NAD + Tetrahydrofolate <-> 2 NADH + 2 H+ + Folate  (cytosol)
   Genes: spg:SpyM3_0602

11. Dihydrofolate:NADP+ oxidoreductase (rxn01602_c), EC 1.5.1.3
   NADP + Dihydrofolate <-> NADPH + H+ + Folate  (cytosol)
   Genes: spg:SpyM3_0602

12. 5,6,7,8-Tetrahydrofolate:NAD+ oxidoreductase (rxn32434_c), EC 1.5.1.3
   NADH + H+ + Dihydrofolate <-> NAD + Tetrahydrofolate  (cytosol)
   Genes: spg:SpyM3_0602

13. 10-Formyltetrahydrofolate:L-methionyl-tRNA N-formyltransferase (rxn30128_c), EC 2.1.2.9
   10-Formyltetrahydrofolate + L-Methionyl-tRNA <-> N-Formylmethionyl-tRNA + H+ + Tetrahydrofolate  (cytosol)
   Genes: eat:EAT1b_2867 or spg:SpyM3_1372 or esi:Exig_1926

14. Formate--Tetrahydrofolate Ligase (rxn31923_c), EC 6.3.4.3
   Formate + ATP + Tetrahydrofolate <-> ADP + Phosphate + 10-Formyltetrahydrofolate  (cytosol)
   Genes: spy:SPy_1213 or spg:SpyM3_1776